Terpenoid backbone biosynthesis in Staphylococcus aureus subsp aureus COL
Subsystem of AGORA2 Staphylococcus aureus subsp aureus COL, a genome-scale metabolic model of Staphylococcus aureus subsp aureus COL, version 2.01. It holds 7 reactions and 5 genes.

1. geranylgeranyltranstransferase (GGTT), EC 2.5.1.81
   2-trans,6-trans,10-trans-geranylgeranyl diphosphate(3-) + Isopentenyl diphosphate → all-trans-Pentaprenyl diphosphate + Diphosphate  (cytosol)
   Genes: SACOL_RS07685 or SACOL_RS07695

2. trans-pentaprenyltranstransferase (PPTT), EC 2.5.1.90
   Isopentenyl diphosphate + all-trans-Pentaprenyl diphosphate → all-trans-Hexaprenyl diphosphate + Diphosphate  (cytosol)
   Genes: SACOL_RS07685 or SACOL_RS07695

3. trans-hexaprenyltranstransferase (HEXTT), EC 2.5.1.30
   all-trans-Hexaprenyl diphosphate + Isopentenyl diphosphate → all-trans-Heptaprenyl diphosphate + Diphosphate  (cytosol)
   Genes: SACOL_RS07685 and SACOL_RS07695

4. all-trans-Heptaprenyltransferase (HETT), EC 2.5.1.90
   all-trans-Heptaprenyl diphosphate + Isopentenyl diphosphate → all-trans-Octaprenyl diphosphate + Diphosphate  (cytosol)

5. 2-C-methyl-D-erythritol 4-phosphate cytidylyltransferase (MEPCT), EC 2.7.7.60
   2-C-methyl-D-erythritol 4-phosphate + CTP + proton → 4-(cytidine 5-diphospho)-2-C-methyl-D-erythritol + Diphosphate  (cytosol)
   Genes: SACOL_RS01215 or SACOL_RS01195

6. 4-(cytidine 5-diphospho)-2-C-methyl-D-erythritol kinase (CDPMEK), EC 2.7.1.148
   4-(cytidine 5-diphospho)-2-C-methyl-D-erythritol + ATP → 2-phospho-4-(cytidine 5-diphospho)-2-C-methyl-D-erythritol + ADP + proton  (cytosol)
   Genes: SACOL_RS02750

7. prenyl transferase (PREN), EC 2.5.1.30
   Farnesyl diphosphate + 4 Isopentenyl diphosphate → all-trans-Heptaprenyl diphosphate + 4 Diphosphate  (cytosol)

Genes: SACOL_RS02750, SACOL_RS07685, SACOL_RS07695, SACOL_RS01215, SACOL_RS01195